Organism: Homo sapiens
Category: Metabolic

Description
A triglyceride (TG, triacylglycerol, TAG, or triacylglyceride) is an ester derived from glycerol and three fatty acids. Triglycerides are the main constituents of body fat in humans and other animals, as well as vegetable fat. They are also present in the blood to enable the bidirectional transference of adipose fat and blood glucose from the liver, and are a major component of human skin oils. (Wikipedia) De novo biosynthesis of triglycerides is also known as the phosphatidic acid pathway, and it is mainly associated with the liver and adipose tissue. All membrane-localized enzymes are coloured dark green in the image. First, dihydroxyacetone phosphate (or glycerone phosphate) from glycolysis is used by the cytosolic enzyme glycerol-3-phosphate dehydrogenase [NAD(+)] to synthesize sn-glycerol 3-phosphate. Second, the mitochondrial outer membrane enzyme glycerol-3-phosphate acyltransferase esterifies an acyl-group to the sn-1 position of sn-glycerol 3-phosphate to form 1-acyl-sn-glycerol 3-phosphate (lysophosphatidic acid or LPA). The next three steps are localized to the endoplasmic reticulum membrane. The enzyme 1-acyl-sn-glycerol-3-phosphate acyltransferase converts LPA into phosphatidic acid (1,2-diacyl-sn-glycerol 3-phosphate) by esterifying an acyl-group to the sn-2 position of the glycerol backbone. Next, magnesium-dependent phosphatidate phosphatase catalyzes the conversion of phosphatidic acid into diacylglycerol. Last, the enzyme diacylglycerol O-acyltransferase synthesizes triacylglycerol from diacylglycerol and a fatty acyl-CoA.

Steps
1. NADH + Dihydroxyacetone phosphate + Hydrogen Ion => NAD + Glycerol 3-phosphate; catalyst: Glycerol-3-phosphate dehydrogenase [NAD(+)], cytoplasmic (GPD1)
2. Isoheneicosanoyl-CoA + Glycerol 3-phosphate => Coenzyme A + LPA(i-21:0/0:0); catalyst: Glycerol-3-phosphate acyltransferase 1, mitochondrial (GPAM)
3. LPA(i-21:0/0:0) + Tridecanoyl-CoA => Coenzyme A + PA(i-21:0/13:0); catalyst: 1-acyl-sn-glycerol-3-phosphate acyltransferase alpha (AGPAT1)
4. Water + PA(i-21:0/13:0) => DG(i-21:0/13:0/0:0) + Phosphate; catalyst: Phosphatidate phosphatase LPIN1 (LPIN1)
5. DG(i-21:0/13:0/0:0) + Docosanoyl-CoA => Coenzyme A + TG(i-21:0/13:0/22:0); catalyst: Diacylglycerol O-acyltransferase 1 (DGAT1)

Linked pathways
Glycolysis via Dihydroxyacetone phosphate

Proteins
Glycerol-3-phosphate acyltransferase 1, mitochondrial (GPAM, Q9HCL2); Glycerol-3-phosphate dehydrogenase [NAD(+)], cytoplasmic (GPD1, P21695); 1-acyl-sn-glycerol-3-phosphate acyltransferase alpha (AGPAT1, Q99943); Diacylglycerol O-acyltransferase 1 (DGAT1, O75907); Phosphatidate phosphatase LPIN1 (LPIN1, Q14693)

Metabolites
Coenzyme A; DG(i-21:0/13:0/0:0); Dihydroxyacetone phosphate; Docosanoyl-CoA; Glycerol 3-phosphate; Hydrogen Ion; Isoheneicosanoyl-CoA; LPA(i-21:0/0:0); NAD; NADH; PA(i-21:0/13:0); Phosphate; TG(i-21:0/13:0/22:0); Tridecanoyl-CoA; Water

References
PMID 18238778, PMID 21873652, PMID 16214399, PMID 8944226, PMID 24549054, PMID 7772607, PMID 14702039, PMID 17974005

Pathway: De Novo Triacylglycerol Biosynthesis TG(i-21:0/13:0/22:0) (SMP0040777, PW041681)